Transport, periplasmatic in Escherichia coli DEC1A (part 4 of 6)
Subsystem of AGORA2 Escherichia coli DEC1A, a genome-scale metabolic model of Escherichia coli DEC1A, version 2.01. It holds 1138 reactions.

reaction | equation | compartment | EC | gene rule | PMID
GLYC3Ptipp: glycerol-3-phosphate transport in via proton symport irreversible, periplasmatic | Glycerol 3-phosphate [periplasm] + H+ [periplasm] -> Glycerol 3-phosphate [cytosol] + H+ [cytosol] | several | - | - | -
GLYCLTtex: glycolate diffusion extracellular to periplasm | glycolate [extracellular space] <-> glycolate [periplasm] | several | - | - | -
GLYCLTt2rpp: glycolate transport via proton symport, reversible, periplasmatic | glycolate [periplasm] + H+ [periplasm] <-> glycolate [cytosol] + H+ [cytosol] | several | - | - | -
GLYCYStex: Gly-Cys diffusion extracellular to periplasm | Gly-Cys [extracellular space] <-> Gly-Cys [periplasm] | several | - | - | -
GLYCYSabcpp: Gly-Cys ABC transporter, periplasmatic | ATP [cytosol] + Gly-Cys [periplasm] + H2O [cytosol] -> ADP [cytosol] + Gly-Cys [cytosol] + H+ [cytosol] + phosphate [cytosol] | several | - | - | -
GLYCtex: Glycerol diffusion extracellular to periplasm | Glycerol [extracellular space] <-> Glycerol [periplasm] | several | - | - | -
GLYCtpp: Glycerol Transport via Channel, periplasmatic | Glycerol [cytosol] <-> Glycerol [periplasm] | several | - | - | -
GLYGLNtex: Glycyl-L-glutamine diffusion extracellular to periplasm | Glycyl-L-glutamine [extracellular space] <-> Glycyl-L-glutamine [periplasm] | several | - | - | -
GLYGLNabcpp: Glycyl-L-glutamine transport via ABC system, periplasmatic | ATP [cytosol] + Glycyl-L-glutamine [periplasm] + H2O [cytosol] -> ADP [cytosol] + Glycyl-L-glutamine [cytosol] + H+ [cytosol] + phosphate [cytosol] | several | - | - | -
GLYGLUtex: Glycyl-L-glutamate diffusion extracellular to periplasm | Glycyl-L-glutamate [extracellular space] <-> Glycyl-L-glutamate [periplasm] | several | - | - | -
GLYGLUabcpp: Glycyl-L-glutamate transport via ABC system, periplasmatic | ATP [cytosol] + Glycyl-L-glutamate [periplasm] + H2O [cytosol] -> ADP [cytosol] + Glycyl-L-glutamate [cytosol] + H+ [cytosol] + phosphate [cytosol] | several | - | - | -
GLYLEUtex: Glycylleucine diffusion extracellular to periplasm | Glycylleucine [extracellular space] <-> Glycylleucine [periplasm] | several | - | - | -
GLYLEUPEPT1tcpp: Transport of Glycylleucine by the Apical Pept1 Amino Acid Transporters, periplasmatic | Glycylleucine [periplasm] + H+ [periplasm] -> Glycylleucine [cytosol] + H+ [cytosol] | several | - | - | -
GLYMETtex: Glycyl-L-methionine diffusion extracellular to periplasm | Glycyl-L-methionine [extracellular space] <-> Glycyl-L-methionine [periplasm] | several | - | - | -
GLYMETabcpp: Glycyl-L-methionine transport via ABC system, periplasmatic | ATP [cytosol] + Glycyl-L-methionine [periplasm] + H2O [cytosol] -> ADP [cytosol] + Glycyl-L-methionine [cytosol] + H+ [cytosol] + phosphate [cytosol] | several | - | - | -
GLYPHEtex: Glycylphenylalanine diffusion extracellular to periplasm | Glycylphenylalanine [extracellular space] <-> Glycylphenylalanine [periplasm] | several | - | - | -
GLYPHEabcpp: Glycyl-L-phenylalanine transport via ABC system, periplasmatic | ATP [cytosol] + Glycylphenylalanine [periplasm] + H2O [cytosol] -> ADP [cytosol] + Glycylphenylalanine [cytosol] + H+ [cytosol] + phosphate [cytosol] | several | - | - | -
GLYPROtex: Glycylproline diffusion extracellular to periplasm | Glycylproline [extracellular space] <-> Glycylproline [periplasm] | several | - | - | -
GLYPROabcpp: Glycyl-L-proline transport via ABC system, periplasmatic | ATP [cytosol] + Glycylproline [periplasm] + H2O [cytosol] -> ADP [cytosol] + Glycylproline [cytosol] + H+ [cytosol] + phosphate [cytosol] | several | - | - | -
GLYTYRtex: Glycyl-L-tyrosine diffusion extracellular to periplasm | Glycyl-L-tyrosine [extracellular space] <-> Glycyl-L-tyrosine [periplasm] | several | - | - | -
GLYTYRabcpp: Glycyl-L-tyrosine transport via ABC system, periplasmatic | ATP [cytosol] + Glycyl-L-tyrosine [periplasm] + H2O [cytosol] -> ADP [cytosol] + Glycyl-L-tyrosine [cytosol] + H+ [cytosol] + phosphate [cytosol] | several | - | - | -
GLYtex: Glycine diffusion extracellular to periplasm | Glycine [extracellular space] <-> Glycine [periplasm] | several | - | - | -
GLYt2rpp: Glycine Reversible Transport via Proton Symport, periplasmatic | Glycine [periplasm] + H+ [periplasm] <-> Glycine [cytosol] + H+ [cytosol] | several | - | - | -
GMFL_GLCtex: Gemfibrozil 1-O-Beta-Glucuronide diffusion extracellular to periplasm | Gemfibrozil 1-O-Beta-Glucuronide [extracellular space] <-> Gemfibrozil 1-O-Beta-Glucuronide [periplasm] | several | - | - | -
GMFL_GLCt2pp: Glucuronate transport in via proton symport Gemfibrozil 1-O-Beta-Glucuronide, periplasmatic | Gemfibrozil 1-O-Beta-Glucuronide [periplasm] + H+ [periplasm] -> Gemfibrozil 1-O-Beta-Glucuronide [cytosol] + H+ [cytosol] | several | - | - | -
GMFL_MIII_GLCtex: M3 Glucuronide diffusion extracellular to periplasm | M3 Glucuronide [extracellular space] <-> M3 Glucuronide [periplasm] | several | - | - | -
GMFL_MIII_GLCt2pp: Glucuronate transport in via proton symport M3 Glucuronide, periplasmatic | M3 Glucuronide [periplasm] + H+ [periplasm] -> M3 Glucuronide [cytosol] + H+ [cytosol] | several | - | - | -
GMFL_MIIItepp: beta-glucuronidase reaction product export Gemfibrozil M3 (Benzoic Acid Metabolite), periplasmatic | Gemfibrozil M3 (Benzoic Acid Metabolite) [cytosol] -> Gemfibrozil M3 (Benzoic Acid Metabolite) [periplasm] | several | - | - | -
GMFL_MIIItex: Gemfibrozil M3 (Benzoic Acid Metabolite) diffusion extracellular to periplasm | Gemfibrozil M3 (Benzoic Acid Metabolite) [extracellular space] <-> Gemfibrozil M3 (Benzoic Acid Metabolite) [periplasm] | several | - | - | -
GMFL_MII_GLCtex: M2 Glucuronide diffusion extracellular to periplasm | M2 Glucuronide [extracellular space] <-> M2 Glucuronide [periplasm] | several | - | - | -
GMFL_MII_GLCt2pp: Glucuronate transport in via proton symport M2 Glucuronide, periplasmatic | M2 Glucuronide [periplasm] + H+ [periplasm] -> M2 Glucuronide [cytosol] + H+ [cytosol] | several | - | - | -
GMFL_MIItepp: beta-glucuronidase reaction product export Gemfibrozil M2 (Benzyl Alcohol Metabolite), periplasmatic | Gemfibrozil M2 (Benzyl Alcohol Metabolite) [cytosol] -> Gemfibrozil M2 (Benzyl Alcohol Metabolite) [periplasm] | several | - | - | -
GMFL_MIItex: Gemfibrozil M2 (Benzyl Alcohol Metabolite) diffusion extracellular to periplasm | Gemfibrozil M2 (Benzyl Alcohol Metabolite) [extracellular space] <-> Gemfibrozil M2 (Benzyl Alcohol Metabolite) [periplasm] | several | - | - | -
GMFL_MI_GLCtex: M1 Glucuronide diffusion extracellular to periplasm | M1 Glucuronide [extracellular space] <-> M1 Glucuronide [periplasm] | several | - | - | -
GMFL_MI_GLCt2pp: Glucuronate transport in via proton symport M1 Glucuronide, periplasmatic | M1 Glucuronide [periplasm] + H+ [periplasm] -> M1 Glucuronide [cytosol] + H+ [cytosol] | several | - | - | -
GMFL_MItepp: beta-glucuronidase reaction product export Gemfibrozil M1 (4-Ring Hydroxylated Metabolite), periplasmatic | Gemfibrozil M1 (4-Ring Hydroxylated Metabolite) [cytosol] -> Gemfibrozil M1 (4-Ring Hydroxylated Metabolite) [periplasm] | several | - | - | -
GMFL_MItex: Gemfibrozil M1 (4-Ring Hydroxylated Metabolite) diffusion extracellular to periplasm | Gemfibrozil M1 (4-Ring Hydroxylated Metabolite) [extracellular space] <-> Gemfibrozil M1 (4-Ring Hydroxylated Metabolite) [periplasm] | several | - | - | -
GMFLtepp: beta-glucuronidase reaction product export Gemfibrozil, periplasmatic | Gemfibrozil [cytosol] -> Gemfibrozil [periplasm] | several | - | - | -
GMFLtex: Gemfibrozil diffusion extracellular to periplasm | Gemfibrozil [extracellular space] <-> Gemfibrozil [periplasm] | several | - | - | -
GSNtex: Guanosine diffusion extracellular to periplasm | Guanosine [extracellular space] <-> Guanosine [periplasm] | several | - | - | -
GSNt2rpp: Guanosine Transport in via Proton Symport Reversible, periplasmatic | Guanosine [periplasm] + H+ [periplasm] <-> Guanosine [cytosol] + H+ [cytosol] | several | - | - | -
GTACMPtex: glucuronide-thiomethyl-acetaminophen conjugate diffusion extracellular to periplasm | glucuronide-thiomethyl-acetaminophen conjugate [extracellular space] <-> glucuronide-thiomethyl-acetaminophen conjugate [periplasm] | several | - | - | -
GTACMPt2pp: Glucuronate transport in via proton symport glucuronide-thiomethyl-acetaminophen conjugate, periplasmatic | glucuronide-thiomethyl-acetaminophen conjugate [periplasm] + H+ [periplasm] -> glucuronide-thiomethyl-acetaminophen conjugate [cytosol] + H+ [cytosol] | several | - | - | -
H2Otex: Water diffusion extracellular to periplasm | H2O [extracellular space] <-> H2O [periplasm] | several | - | - | -
H2Otpp: H2O Transport via Diffusion, periplasmatic | H2O [periplasm] <-> H2O [cytosol] | several | - | - | -
H2tdpp: hydrogen transport, periplasmatic | Hydrogen [cytosol] <-> Hydrogen [periplasm] | several | - | - | -
H2tex: Hydrogen diffusion extracellular to periplasm | Hydrogen [extracellular space] <-> Hydrogen [periplasm] | several | - | - | -
HDCAtex: Hexadecanoate (n-C16:0) diffusion extracellular to periplasm | Hexadecanoate (n-C16:0) [extracellular space] <-> Hexadecanoate (n-C16:0) [periplasm] | several | - | - | -
HDCAt2pp: Hexadecanoate transport via proton symport, periplasmatic | H+ [periplasm] + Hexadecanoate (n-C16:0) [periplasm] -> H+ [cytosol] + Hexadecanoate (n-C16:0) [cytosol] | several | - | - | -
HEXStex: hexanesulfonate diffusion extracellular to periplasm | hexanesulfonate [extracellular space] <-> hexanesulfonate [periplasm] | several | - | - | -
HEXSabcpp: hexanesulfonate transport via ABC system, periplasmatic | ATP [cytosol] + H2O [cytosol] + hexanesulfonate [periplasm] -> ADP [cytosol] + H+ [cytosol] + hexanesulfonate [cytosol] + phosphate [cytosol] | several | - | - | -
HG2abcpp: Mercury (Hg+2) ABC transporter, periplasmatic | ATP [cytosol] + H2O [cytosol] + Hg2+ [cytosol] -> ADP [cytosol] + H+ [cytosol] + Hg2+ [periplasm] + phosphate [cytosol] | several | - | - | -
HG2tex: Hg2+ diffusion extracellular to periplasm | Hg2+ [extracellular space] <-> Hg2+ [periplasm] | several | - | - | -
HIS_Ltex: L-histidine diffusion extracellular to periplasm | L-histidine [extracellular space] <-> L-histidine [periplasm] | several | - | - | -
HISCAT1pp: Transport of L-Histidine by Y+ Transporter, periplasmatic | L-histidine [cytosol] <-> L-histidine [periplasm] | several | - | - | -
HISabcpp: L-histidine transport via ABC system, periplasmatic | ATP [cytosol] + H2O [cytosol] + L-histidine [periplasm] -> ADP [cytosol] + H+ [cytosol] + L-histidine [cytosol] + phosphate [cytosol] | several | 3.6.3.21 | - | -
HISt2pp: L histidine transport in via proton symport, periplasmatic | H+ [periplasm] + L-histidine [periplasm] -> H+ [cytosol] + L-histidine [cytosol] | several | - | - | -
HST_37_DIGLCtex: Hesperetin 3,7-Diglucuronide diffusion extracellular to periplasm | Hesperetin 3,7-Diglucuronide [extracellular space] <-> Hesperetin 3,7-Diglucuronide [periplasm] | several | - | - | -
HST_37_DIGLCt2pp: Glucuronate transport in via proton symport Hesperetin 3 7-Diglucuronide, periplasmatic | H+ [periplasm] + Hesperetin 3,7-Diglucuronide [periplasm] -> H+ [cytosol] + Hesperetin 3,7-Diglucuronide [cytosol] | several | - | - | -
HST_3GLC_7Stex: Hesperetin 3-O-Glucuronide 7-Sulfate diffusion extracellular to periplasm | Hesperetin 3-O-Glucuronide 7-Sulfate [extracellular space] <-> Hesperetin 3-O-Glucuronide 7-Sulfate [periplasm] | several | - | - | -
HST_3GLC_7St2pp: Glucuronate transport in via proton symport Hesperetin 3-O-Glucuronide 7-Sulfate, periplasmatic | H+ [periplasm] + Hesperetin 3-O-Glucuronide 7-Sulfate [periplasm] -> H+ [cytosol] + Hesperetin 3-O-Glucuronide 7-Sulfate [cytosol] | several | - | - | -
HST_3_GLCtex: Hesperetin 3-O-Glucuronide (Aglycone Of Hesperidin) diffusion extracellular to periplasm | Hesperetin 3-O-Glucuronide (Aglycone Of Hesperidin) [extracellular space] <-> Hesperetin 3-O-Glucuronide (Aglycone Of Hesperidin) [periplasm] | several | - | - | -
HST_3_GLCt2pp: Glucuronate transport in via proton symport Hesperetin 3-O-Glucuronide (Aglycone Of Hesperidin), periplasmatic | H+ [periplasm] + Hesperetin 3-O-Glucuronide (Aglycone Of Hesperidin) [periplasm] -> H+ [cytosol] + Hesperetin 3-O-Glucuronide (Aglycone Of Hesperidin) [cytosol] | several | - | - | -
HST_3_GLCtepp: beta-glucuronidase reaction product export Hesperetin 3-O-Glucuronide (Aglycone Of Hesperidin), periplasmatic | Hesperetin 3-O-Glucuronide (Aglycone Of Hesperidin) [cytosol] -> Hesperetin 3-O-Glucuronide (Aglycone Of Hesperidin) [periplasm] | several | - | - | -
HST_3_Stepp: beta-glucuronidase reaction product export Hesperetin 3-O-Sulfate, periplasmatic | Hesperetin 3-O-Sulfate [cytosol] -> Hesperetin 3-O-Sulfate [periplasm] | several | - | - | -
HST_3_Stex: Hesperetin 3-O-Sulfate diffusion extracellular to periplasm | Hesperetin 3-O-Sulfate [extracellular space] <-> Hesperetin 3-O-Sulfate [periplasm] | several | - | - | -
HST_7GLC_3Stex: Hesperetin 7-O-Glucuronide 3-Sulfate diffusion extracellular to periplasm | Hesperetin 7-O-Glucuronide 3-Sulfate [extracellular space] <-> Hesperetin 7-O-Glucuronide 3-Sulfate [periplasm] | several | - | - | -
HST_7GLC_3St2pp: Glucuronate transport in via proton symport Hesperetin 7-O-Glucuronide 3-Sulfate, periplasmatic | H+ [periplasm] + Hesperetin 7-O-Glucuronide 3-Sulfate [periplasm] -> H+ [cytosol] + Hesperetin 7-O-Glucuronide 3-Sulfate [cytosol] | several | - | - | -
HST_7_GLCtex: Hesperetin 7-O-Glucuronide (Aglycone Of Hesperidin) diffusion extracellular to periplasm | Hesperetin 7-O-Glucuronide (Aglycone Of Hesperidin) [extracellular space] <-> Hesperetin 7-O-Glucuronide (Aglycone Of Hesperidin) [periplasm] | several | - | - | -
HST_7_GLCt2pp: Glucuronate transport in via proton symport Hesperetin 7-O-Glucuronide (Aglycone Of Hesperidin), periplasmatic | H+ [periplasm] + Hesperetin 7-O-Glucuronide (Aglycone Of Hesperidin) [periplasm] -> H+ [cytosol] + Hesperetin 7-O-Glucuronide (Aglycone Of Hesperidin) [cytosol] | several | - | - | -
HST_7_GLCtepp: beta-glucuronidase reaction product export Hesperetin 7-O-Glucuronide (Aglycone Of Hesperidin), periplasmatic | Hesperetin 7-O-Glucuronide (Aglycone Of Hesperidin) [cytosol] -> Hesperetin 7-O-Glucuronide (Aglycone Of Hesperidin) [periplasm] | several | - | - | -
HST_7_Stepp: beta-glucuronidase reaction product export Hesperetin 7-O-Sulfate, periplasmatic | Hesperetin 7-O-Sulfate [cytosol] -> Hesperetin 7-O-Sulfate [periplasm] | several | - | - | -
HST_7_Stex: Hesperetin 7-O-Sulfate diffusion extracellular to periplasm | Hesperetin 7-O-Sulfate [extracellular space] <-> Hesperetin 7-O-Sulfate [periplasm] | several | - | - | -
HSTtepp: beta-glucuronidase reaction product export Hesperetin, periplasmatic | Hesperetin [cytosol] -> Hesperetin [periplasm] | several | - | - | -
HSTtex: Hesperetin diffusion extracellular to periplasm | Hesperetin [extracellular space] <-> Hesperetin [periplasm] | several | - | - | -
HXANtex: Hypoxanthine diffusion extracellular to periplasm | Hypoxanthine [extracellular space] <-> Hypoxanthine [periplasm] | several | - | - | -
HYXNtipp: Hypoxanthine transport irreversible, periplasmatic | Hypoxanthine [periplasm] -> Hypoxanthine [cytosol] | several | - | - | -
Htex: proton diffusion extracellular to periplasm | H+ [extracellular space] <-> H+ [periplasm] | several | - | - | -
IBUPGLUCtex: ibuprofen acyl glucuronide diffusion extracellular to periplasm | ibuprofen acyl glucuronide [extracellular space] <-> ibuprofen acyl glucuronide [periplasm] | several | - | - | -
IBUPGLUCt2pp: Glucuronate transport in via proton symport ibuprofen acyl glucuronide, periplasmatic | H+ [periplasm] + ibuprofen acyl glucuronide [periplasm] -> H+ [cytosol] + ibuprofen acyl glucuronide [cytosol] | several | - | - | -
IBUP_Stepp: beta-glucuronidase reaction product export ibuprofen-S, periplasmatic | ibuprofen-S [cytosol] -> ibuprofen-S [periplasm] | several | - | - | -
IBUP_Stex: ibuprofen-S diffusion extracellular to periplasm | ibuprofen-S [extracellular space] <-> ibuprofen-S [periplasm] | several | - | - | -
IDON_Ltex: L-Idonate diffusion extracellular to periplasm | L-Idonate [extracellular space] <-> L-Idonate [periplasm] | several | - | - | -
IDONt2rpp: L-idonate transport via proton symport, reversible, periplasmatic | H+ [periplasm] + L-Idonate [periplasm] <-> H+ [cytosol] + L-Idonate [cytosol] | several | 3.6.3 | - | -
ILE_Ltex: L-isoleucine diffusion extracellular to periplasm | L-isoleucine [extracellular space] <-> L-isoleucine [periplasm] | several | - | - | -
ILEabcpp: L-isoleucine transport via ABC system, periplasmatic | ATP [cytosol] + H2O [cytosol] + L-isoleucine [periplasm] -> ADP [cytosol] + H+ [cytosol] + L-isoleucine [cytosol] + phosphate [cytosol] | several | - | - | -
ILEt2rpp: L-isoleucine reversible transport via proton symport, periplasmatic | H+ [periplasm] + L-isoleucine [periplasm] <-> H+ [cytosol] + L-isoleucine [cytosol] | several | - | - | -
IMN_GLCtex: Indomethacin Glucuronide diffusion extracellular to periplasm | Indomethacin Glucuronide [extracellular space] <-> Indomethacin Glucuronide [periplasm] | several | - | - | -
IMN_GLCt2pp: Glucuronate transport in via proton symport Indomethacin Glucuronide, periplasmatic | H+ [periplasm] + Indomethacin Glucuronide [periplasm] -> H+ [cytosol] + Indomethacin Glucuronide [cytosol] | several | - | - | -
IMNtepp: beta-glucuronidase reaction product export Indomethacin, periplasmatic | Indomethacin [cytosol] -> Indomethacin [periplasm] | several | - | - | -
IMNtex: Indomethacin diffusion extracellular to periplasm | Indomethacin [extracellular space] <-> Indomethacin [periplasm] | several | - | - | -
IND3ACtex: indole-3-acetate diffusion extracellular to periplasm | indole-3-acetate [extracellular space] <-> indole-3-acetate [periplasm] | several | - | - | -
IND3ACt2rpp: Indole-3-acetate transport in via proton symport reversible, periplasmatic | H+ [periplasm] + indole-3-acetate [periplasm] <-> H+ [cytosol] + indole-3-acetate [cytosol] | several | - | - | -
INDOLEtex: Indole diffusion extracellular to periplasm | Indole [extracellular space] <-> Indole [periplasm] | several | - | - | -
INDOLEt2rpp: Indole transport via proton symport, reversible, periplasmatic | H+ [periplasm] + Indole [periplasm] <-> H+ [cytosol] + Indole [cytosol] | several | - | - | -
INStex: Inosine diffusion extracellular to periplasm | Inosine [extracellular space] <-> Inosine [periplasm] | several | - | - | -
INSt2pp: Inosine Transport in via Proton Symport, Reversible, periplasmatic | H+ [periplasm] + Inosine [periplasm] <-> H+ [cytosol] + Inosine [cytosol] | several | - | - | -
INV_M1tex: Indanyl Glucuronide M1 diffusion extracellular to periplasm | Indanyl Glucuronide M1 [extracellular space] <-> Indanyl Glucuronide M1 [periplasm] | several | - | - | -
INV_M1t2pp: Glucuronate transport in via proton symport Indanyl Glucuronide M1, periplasmatic | H+ [periplasm] + Indanyl Glucuronide M1 [periplasm] -> H+ [cytosol] + Indanyl Glucuronide M1 [cytosol] | several | - | - | -
INVtepp: beta-glucuronidase reaction product export Indinavir, periplasmatic | Indinavir [cytosol] -> Indinavir [periplasm] | several | - | - | -
INVtex: Indinavir diffusion extracellular to periplasm | Indinavir [extracellular space] <-> Indinavir [periplasm] | several | - | - | -
ISETACtex: Isethionic acid diffusion extracellular to periplasm | Isethionic acid [extracellular space] <-> Isethionic acid [periplasm] | several | - | - | -
ISETACabcpp: isethionate transport via ABC system, periplasmatic | ATP [cytosol] + H2O [cytosol] + Isethionic acid [periplasm] -> ADP [cytosol] + H+ [cytosol] + Isethionic acid [cytosol] + phosphate [cytosol] | several | - | - | -
ISNZDtex: Isoniazid diffusion extracellular to periplasm | Isoniazid [extracellular space] <-> Isoniazid [periplasm] | several | - | - | -
ISNZDppp: Isoniazid permease, periplasmatic | Isoniazid [periplasm] <-> Isoniazid [cytosol] | several | - | - | -
ISOSORBIDE_5MN_GLCtex: Isosorbide 5-Mononitrate 2-Beta-D-Glucuronide diffusion extracellular to periplasm | Isosorbide 5-Mononitrate 2-Beta-D-Glucuronide [extracellular space] <-> Isosorbide 5-Mononitrate 2-Beta-D-Glucuronide [periplasm] | several | - | - | -
ISOSORBIDE_5MN_GLCt2pp: Glucuronate transport in via proton symport Isosorbide 5-Mononitrate 2-Beta-D-Glucuronide, periplasmatic | H+ [periplasm] + Isosorbide 5-Mononitrate 2-Beta-D-Glucuronide [periplasm] -> H+ [cytosol] + Isosorbide 5-Mononitrate 2-Beta-D-Glucuronide [cytosol] | several | - | - | -
ISOSORBIDE_5MNtepp: beta-glucuronidase reaction product export Isosorbide 5-Mononitrate, periplasmatic | Isosorbide 5-Mononitrate [cytosol] -> Isosorbide 5-Mononitrate [periplasm] | several | - | - | -
ISOSORBIDE_5MNtex: Isosorbide 5-Mononitrate  diffusion extracellular to periplasm | Isosorbide 5-Mononitrate [extracellular space] <-> Isosorbide 5-Mononitrate [periplasm] | several | - | - | -
KPROFEN_GLCtex: Ketoprofen Glucuronide diffusion extracellular to periplasm | Ketoprofen Glucuronide [extracellular space] <-> Ketoprofen Glucuronide [periplasm] | several | - | - | -
KPROFEN_GLCt2pp: Glucuronate transport in via proton symport Ketoprofen Glucuronide, periplasmatic | H+ [periplasm] + Ketoprofen Glucuronide [periplasm] -> H+ [cytosol] + Ketoprofen Glucuronide [cytosol] | several | - | - | -
KPROFENtepp: beta-glucuronidase reaction product export Ketoprofen (2-(3-Benzoylphenyl)Propionic Acid), periplasmatic | Ketoprofen (2-(3-Benzoylphenyl)Propionic Acid) [cytosol] -> Ketoprofen (2-(3-Benzoylphenyl)Propionic Acid) [periplasm] | several | - | - | -
KPROFENtex: Ketoprofen (2-(3-Benzoylphenyl)Propionic Acid) diffusion extracellular to periplasm | Ketoprofen (2-(3-Benzoylphenyl)Propionic Acid) [extracellular space] <-> Ketoprofen (2-(3-Benzoylphenyl)Propionic Acid) [periplasm] | several | - | - | -
Ktex: potassium diffusion extracellular to periplasm | potassium [extracellular space] <-> potassium [periplasm] | several | - | - | -
Kt1rpp: potassium transport via uniport reversible (facilitated diffusion), periplasmatic | potassium [periplasm] <-> potassium [cytosol] | several | - | - | -
Kt3pp: potassium proton antiporter irreversible, periplasmatic | H+ [periplasm] + potassium [cytosol] -> H+ [cytosol] + potassium [periplasm] | several | - | - | -
LACTLtex: Lactulose diffusion extracellular to periplasm | Lactulose [extracellular space] <-> Lactulose [periplasm] | several | - | - | -
LACTLtpp: Lactulose transport via proton symport, periplasmatic | H+ [periplasm] + Lactulose [periplasm] <-> H+ [cytosol] + Lactulose [cytosol] | several | - | - | -
LAC_Dtex: D-lactate diffusion extracellular to periplasm | D-lactate [extracellular space] <-> D-lactate [periplasm] | several | - | - | -
D_LACt2pp: D-Lactate Transport via Proton Symport, periplasmatic | H+ [periplasm] + D-lactate [periplasm] <-> H+ [cytosol] + D-lactate [cytosol] | several | - | - | -
LAC_Ltex: L-lactate diffusion extracellular to periplasm | L-lactate [extracellular space] <-> L-lactate [periplasm] | several | - | - | -
L_LACt2rpp: L-Lactate Reversible Transport via Proton Symport, periplasmatic | H+ [periplasm] + L-lactate [periplasm] <-> H+ [cytosol] + L-lactate [cytosol] | several | - | - | -
LCTStex: Lactose diffusion extracellular to periplasm | Lactose [extracellular space] <-> Lactose [periplasm] | several | - | - | -
LCTSabcpp: lactose transport via ABC system (import), periplasmatic | ATP [cytosol] + H2O [cytosol] + Lactose [periplasm] -> ADP [cytosol] + H+ [cytosol] + Lactose [cytosol] + phosphate [cytosol] | several | - | - | -
LCTStpp: Lactose transport via proton symport, periplasmatic | H+ [periplasm] + Lactose [periplasm] <-> H+ [cytosol] + Lactose [cytosol] | several | - | - | -
LCYSTtex: L-cysteate(1-) diffusion extracellular to periplasm | L-cysteate(1-) [extracellular space] <-> L-cysteate(1-) [periplasm] | several | - | - | -
LCYSTabcpp: L-cysteate transport via ABC system, periplasmatic | L-cysteate(1-) [periplasm] + ATP [cytosol] + H2O [cytosol] -> L-cysteate(1-) [cytosol] + ADP [cytosol] + H+ [cytosol] + phosphate [cytosol] | several | - | - | -
LEU_Ltex: L-leucine diffusion extracellular to periplasm | L-leucine [extracellular space] <-> L-leucine [periplasm] | several | - | - | -
LEUabcpp: L-leucine transport via ABC system, periplasmatic | ATP [cytosol] + H2O [cytosol] + L-leucine [periplasm] -> ADP [cytosol] + H+ [cytosol] + L-leucine [cytosol] + phosphate [cytosol] | several | - | - | -
LEUt2rpp: L-leucine reversible transport via proton symport, periplasmatic | H+ [periplasm] + L-leucine [periplasm] <-> H+ [cytosol] + L-leucine [cytosol] | several | - | - | -
LST4EXPtepp: beta-glucuronidase reaction product export Losartan-E3174/ losartan-M6, periplasmatic | Losartan-E3174/ losartan-M6 [cytosol] -> Losartan-E3174/ losartan-M6 [periplasm] | several | - | - | -
LST4EXPtex: Losartan-E3174/ losartan-M6 diffusion extracellular to periplasm | Losartan-E3174/ losartan-M6 [extracellular space] <-> Losartan-E3174/ losartan-M6 [periplasm] | several | - | - | -
LSTN1GLUCtex: Losartan-N1-glucuronide diffusion extracellular to periplasm | Losartan-N1-glucuronide [extracellular space] <-> Losartan-N1-glucuronide [periplasm] | several | - | - | -
LSTN1GLUCt2pp: Glucuronate transport in via proton symport Losartan-N1-glucuronide, periplasmatic | H+ [periplasm] + Losartan-N1-glucuronide [periplasm] -> H+ [cytosol] + Losartan-N1-glucuronide [cytosol] | several | - | - | -
LSTNM4tex: Losartan-M4 (glucuronide derivative) diffusion extracellular to periplasm | Losartan-M4 (glucuronide derivative) [extracellular space] <-> Losartan-M4 (glucuronide derivative) [periplasm] | several | - | - | -
LSTNM4t2pp: Glucuronate transport in via proton symport Losartan-M4 (glucuronide derivative), periplasmatic | H+ [periplasm] + Losartan-M4 (glucuronide derivative) [periplasm] -> H+ [cytosol] + Losartan-M4 (glucuronide derivative) [cytosol] | several | - | - | -
LSTNM7tex: Losartan-N2-glucuronide / Losartan-M7 diffusion extracellular to periplasm | Losartan-N2-glucuronide / Losartan-M7 [extracellular space] <-> Losartan-N2-glucuronide / Losartan-M7 [periplasm] | several | - | - | -
LSTNM7t2pp: Glucuronate transport in via proton symport Losartan-N2-glucuronide / Losartan-M7, periplasmatic | H+ [periplasm] + Losartan-N2-glucuronide / Losartan-M7 [periplasm] -> H+ [cytosol] + Losartan-N2-glucuronide / Losartan-M7 [cytosol] | several | - | - | -
LSTNtepp: beta-glucuronidase reaction product export Losartan, periplasmatic | Losartan [cytosol] -> Losartan [periplasm] | several | - | - | -
LSTNtex: Losartan diffusion extracellular to periplasm | Losartan [extracellular space] <-> Losartan [periplasm] | several | - | - | -
LYS_Ltex: L-lysine diffusion extracellular to periplasm | L-lysine [extracellular space] <-> L-lysine [periplasm] | several | - | - | -
M01989tex: Glycodeoxycholic Acid diffusion extracellular to periplasm | Glycodeoxycholic Acid [extracellular space] <-> Glycodeoxycholic Acid [periplasm] | several | - | - | -
MALTHXtex: Maltohexaose diffusion extracellular to periplasm | Maltohexaose [extracellular space] <-> Maltohexaose [periplasm] | several | - | - | -
MALTHXabcpp: maltohexaose transport via ABC system, periplasmatic | ATP [cytosol] + H2O [cytosol] + Maltohexaose [periplasm] -> ADP [cytosol] + H+ [cytosol] + Maltohexaose [cytosol] + phosphate [cytosol] | several | - | - | -
MALTTRtex: maltotriose diffusion extracellular to periplasm | maltotriose [extracellular space] <-> maltotriose [periplasm] | several | - | - | -
MALTTRabcpp: Maltotriose transport via ABC system, periplasmatic | ATP [cytosol] + H2O [cytosol] + maltotriose [periplasm] -> ADP [cytosol] + H+ [cytosol] + maltotriose [cytosol] + phosphate [cytosol] | several | 3.6.3 | - | -
MALTtex: Maltose diffusion extracellular to periplasm | Maltose [extracellular space] <-> Maltose [periplasm] | several | - | - | -
MALTabcpp: maltose transport via ABC system, periplasmatic | ATP [cytosol] + H2O [cytosol] + Maltose [periplasm] -> ADP [cytosol] + H+ [cytosol] + Maltose [cytosol] + phosphate [cytosol] | several | 3.6.3.19 | - | -
MALTptspp: maltose transport via PEP:Pyr PTS, periplasmatic | Maltose [periplasm] + Phosphoenolpyruvate [cytosol] -> Maltose 6-phosphate [cytosol] + Pyruvate [cytosol] | several | - | - | -
MAL_Ltex: (S)-malate(2-) diffusion extracellular to periplasm | L-malate [extracellular space] <-> L-malate [periplasm] | several | - | - | -
MALt2_2pp: Malate transport via proton symport (2 H), periplasmatic | 2 H+ [periplasm] + L-malate [periplasm] -> 2 H+ [cytosol] + L-malate [cytosol] | several | - | - | -
MALt2rpp: L-malate reversible transport via proton symport, periplasmatic | H+ [periplasm] + L-malate [periplasm] <-> H+ [cytosol] + L-malate [cytosol] | several | - | - | -
MAN6Ptex: D-Mannose 6-phosphate diffusion extracellular to periplasm | D-Mannose 6-phosphate [extracellular space] <-> D-Mannose 6-phosphate [periplasm] | several | - | - | -
MAN6Pt6_2pp: Mannose-6-phosphate transport via phosphate antiport, periplasmatic | D-Mannose 6-phosphate [periplasm] + 2 phosphate [cytosol] -> D-Mannose 6-phosphate [cytosol] + 2 phosphate [periplasm] | several | - | - | -
MANTRtex: mannotriose (beta-1,4) diffusion extracellular to periplasm | mannotriose (beta-1,4) [extracellular space] <-> mannotriose (beta-1,4) [periplasm] | several | - | - | -
MANTRabcpp: mannotriose transport via ABC transporter, periplasmatic | ATP [cytosol] + H2O [cytosol] + mannotriose (beta-1,4) [periplasm] -> ADP [cytosol] + H+ [cytosol] + mannotriose (beta-1,4) [cytosol] + phosphate [cytosol] | several | - | - | -
MANtex: D-Mannose diffusion extracellular to periplasm | D-Mannose [extracellular space] <-> D-Mannose [periplasm] | several | - | - | -
MANabcpp: mannose transport via ABC transporter, periplasmatic | ATP [cytosol] + H2O [cytosol] + D-Mannose [periplasm] -> ADP [cytosol] + H+ [cytosol] + D-Mannose [cytosol] + phosphate [cytosol] | several | - | - | -
MANptspp: D-mannose transport via PEP:Pyr PTS, periplasmatic | D-Mannose [periplasm] + Phosphoenolpyruvate [cytosol] -> D-Mannose 6-phosphate [cytosol] + Pyruvate [cytosol] | several | - | - | -
MDZGLCtex: Midazolam-Glucuronide diffusion extracellular to periplasm | Midazolam-Glucuronide [extracellular space] <-> Midazolam-Glucuronide [periplasm] | several | - | - | -
MDZGLCt2pp: Glucuronate transport in via proton symport Midazolam-glucuronide, periplasmatic | H+ [periplasm] + Midazolam-Glucuronide [periplasm] -> H+ [cytosol] + Midazolam-Glucuronide [cytosol] | several | - | - | -
MDZ_GLCtex: Midazolam Glucuronide diffusion extracellular to periplasm | Midazolam Glucuronide [extracellular space] <-> Midazolam Glucuronide [periplasm] | several | - | - | -
MDZ_GLCt2pp: Glucuronate transport in via proton symport Midazolam Glucuronide, periplasmatic | H+ [periplasm] + Midazolam Glucuronide [periplasm] -> H+ [cytosol] + Midazolam Glucuronide [cytosol] | several | - | - | -
MDZtepp: beta-glucuronidase reaction product export Midazolam, periplasmatic | Midazolam [cytosol] -> Midazolam [periplasm] | several | - | - | -
MDZtex: Midazolam diffusion extracellular to periplasm | Midazolam [extracellular space] <-> Midazolam [periplasm] | several | - | - | -
MEOHtex: methanol diffusion extracellular to periplasm | methanol [extracellular space] <-> methanol [periplasm] | several | - | - | -
MEOHt2pp: Methanol Diffusion, periplasmatic | methanol [periplasm] <-> methanol [cytosol] | several | - | - | -
METALAtex: L-methionyl-L-alanine diffusion extracellular to periplasm | L-methionyl-L-alanine [extracellular space] <-> L-methionyl-L-alanine [periplasm] | several | - | - | -
METALAabcpp: L-methionyl-L-alanine transport via ABC system, periplasmatic | ATP [cytosol] + H2O [cytosol] + L-methionyl-L-alanine [periplasm] -> ADP [cytosol] + H+ [cytosol] + L-methionyl-L-alanine [cytosol] + phosphate [cytosol] | several | - | - | -
METSOX_R_Ltex: L-methionine-R-sulfoxide diffusion extracellular to periplasm | L-methionine-R-sulfoxide [extracellular space] <-> L-methionine-R-sulfoxide [periplasm] | several | - | - | -
METSOX2abcpp: L-methionine R-oxide transport via ABC system, periplasmatic | ATP [cytosol] + H2O [cytosol] + L-methionine-R-sulfoxide [periplasm] -> ADP [cytosol] + H+ [cytosol] + L-methionine-R-sulfoxide [cytosol] + phosphate [cytosol] | several | - | - | -
METSOX_S_Ltex: L-Methionine Sulfoxide diffusion extracellular to periplasm | L-Methionine Sulfoxide [extracellular space] <-> L-Methionine Sulfoxide [periplasm] | several | - | - | -
METSOX1abcpp: L-methionine S-oxide transport via ABC system, periplasmatic | ATP [cytosol] + H2O [cytosol] + L-Methionine Sulfoxide [periplasm] -> ADP [cytosol] + H+ [cytosol] + L-Methionine Sulfoxide [cytosol] + phosphate [cytosol] | several | - | - | -
MET_Dtex: D-Methionine diffusion extracellular to periplasm | D-Methionine [extracellular space] <-> D-Methionine [periplasm] | several | - | - | -
METDabcpp: D-methionine transport via ABC system, periplasmatic | ATP [cytosol] + H2O [cytosol] + D-Methionine [periplasm] -> ADP [cytosol] + H+ [cytosol] + D-Methionine [cytosol] + phosphate [cytosol] | several | - | - | -
MET_Ltex: L-methionine diffusion extracellular to periplasm | L-methionine [extracellular space] <-> L-methionine [periplasm] | several | - | - | -
METabcpp: L-methionine transport via ABC system, periplasmatic | ATP [cytosol] + H2O [cytosol] + L-methionine [periplasm] -> ADP [cytosol] + H+ [cytosol] + L-methionine [cytosol] + phosphate [cytosol] | several | - | - | -
MG2tex: magnesium diffusion extracellular to periplasm | magnesium [extracellular space] <-> magnesium [periplasm] | several | - | - | -
MG2abcpp: magnesium transport via ABC system, periplasmatic | ATP [cytosol] + H2O [cytosol] + magnesium [periplasm] -> ADP [cytosol] + H+ [cytosol] + magnesium [cytosol] + phosphate [cytosol] | several | - | - | -
MGt5pp: magnesium transport in/out via permease (no H+), periplasmatic | magnesium [cytosol] <-> magnesium [periplasm] | several | - | - | -
MISO_GLCtex: Misonidazole Glucuronide diffusion extracellular to periplasm | Misonidazole Glucuronide [extracellular space] <-> Misonidazole Glucuronide [periplasm] | several | - | - | -
MISO_GLCt2pp: Glucuronate transport in via proton symport Misonidazole Glucuronide, periplasmatic | H+ [periplasm] + Misonidazole Glucuronide [periplasm] -> H+ [cytosol] + Misonidazole Glucuronide [cytosol] | several | - | - | -
MISOtepp: beta-glucuronidase reaction product export Misonidazole, periplasmatic | Misonidazole [cytosol] -> Misonidazole [periplasm] | several | - | - | -
MISOtex: Misonidazole diffusion extracellular to periplasm | Misonidazole [extracellular space] <-> Misonidazole [periplasm] | several | - | - | -
MK8tpp: Menaquinone Secretion/ Uptake (Menaquinone 8), periplasmatic | Menaquinone 8 [cytosol] <-> Menaquinone 8 [periplasm] | several | - | - | -
MQN8tex: Menaquinone 8 diffusion extracellular to periplasm | Menaquinone 8 [extracellular space] <-> Menaquinone 8 [periplasm] | several | - | - | -
MN2tex: Mn2+ diffusion extracellular to periplasm | Mn2+ [extracellular space] <-> Mn2+ [periplasm] | several | - | - | -
MNt2pp: manganese transport in via proton symport, periplasmatic | H+ [periplasm] + Mn2+ [periplasm] -> H+ [cytosol] + Mn2+ [cytosol] | several | - | - | -
MNLtex: D-Mannitol diffusion extracellular to periplasm | D-Mannitol [extracellular space] <-> D-Mannitol [periplasm] | several | - | - | -
MNLptspp: mannitol transport via PEP:Pyr PTS, periplasmatic | D-Mannitol [periplasm] + Phosphoenolpyruvate [cytosol] -> D-Mannitol 1-phosphate [cytosol] + Pyruvate [cytosol] | several | - | - | -
MOPStex: 3-(n-Morpholino)Propanesulfonic Acid diffusion extracellular to periplasm | 3-(n-Morpholino)Propanesulfonic Acid [extracellular space] <-> 3-(n-Morpholino)Propanesulfonic Acid [periplasm] | several | - | - | -
MOPSabcpp: MOPS transport via ABC system, periplasmatic | ATP [cytosol] + H2O [cytosol] + 3-(n-Morpholino)Propanesulfonic Acid [periplasm] -> ADP [cytosol] + H+ [cytosol] + 3-(n-Morpholino)Propanesulfonic Acid [cytosol] + phosphate [cytosol] | several | - | - | -
MQN7tepp: Menaquinone 7 secretion, periplasmatic | Menaquinone 7 [cytosol] -> Menaquinone 7 [periplasm] | several | - | - | -